Nicotinate and nicotinamide metabolism - Listeria monocytogenes N53-1 (serotype 1/2a)
KEGG pathway lmob00760
Organism: Listeria monocytogenes N53-1 (serotype 1/2a) (Prokaryotes > Bacteria > Bacilli > Listeria)
Derived from the reference map by orthology, which does not show that the pathway is active here.
Class: Metabolism > Metabolism of cofactors and vitamins

## NAD biosynthesis, aspartate => quinolinate => NAD (module M00115, partly present)
1) L-Aspartate => Iminoaspartate. Reaction R00481 or R07410 or R07407. No gene is listed for this step.
2) Iminoaspartate => Quinolinate. Quinolinate + 2 H2O + Orthophosphate <=> Iminoaspartate + Glycerone phosphate (R04292, EC 2.5.1.72). Catalysed by quinolinate synthase: BN419_2443.
3) Quinolinate => Nicotinate D-ribonucleotide. Nicotinate D-ribonucleotide + Diphosphate + CO2 <=> Quinolinate + 5-Phospho-alpha-D-ribose 1-diphosphate (R03348, EC 2.4.2.19). Catalysed by nicotinate-nucleotide pyrophosphorylase (carboxylating): BN419_2440.
4) Nicotinate D-ribonucleotide <=> Deamino-NAD+. ATP + Nicotinate D-ribonucleotide <=> Diphosphate + Deamino-NAD+ (R03005, EC 2.7.7.18). Catalysed by nicotinate-nucleotide adenylyltransferase: BN419_1745.
5) Deamino-NAD+ => NAD+. ATP + Deamino-NAD+ + Ammonia <=> AMP + Diphosphate + NAD+ (R00189, EC 6.3.1.5). Catalysed by NAD+ synthase: BN419_1310.

## Further reactions
- Succinate semialdehyde => Succinate. Succinate semialdehyde + NAD+ + H2O <=> Succinate + NADH + H+ (R00713, EC 1.2.1.16). Catalysed by succinate-semialdehyde dehydrogenase / glutarate-semialdehyde dehydrogenase: BN419_1112.
- Succinate semialdehyde => Succinate. Succinate semialdehyde + NADP+ + H2O <=> Succinate + NADPH + H+ (R00714, EC 1.2.1.16, 1.2.1.79). Catalysed by succinate-semialdehyde dehydrogenase / glutarate-semialdehyde dehydrogenase: BN419_1112.
- Nicotinate D-ribonucleotide <=> Nicotinate. Nicotinate D-ribonucleotide + Diphosphate + ADP + Orthophosphate <=> Nicotinate + 5-Phospho-alpha-D-ribose 1-diphosphate + ATP + H2O + H+ (R01724, EC 6.3.4.21). Catalysed by nicotinate phosphoribosyltransferase: BN419_1307.
- Nicotinate D-ribonucleotide => Nicotinate D-ribonucleoside. Nicotinate D-ribonucleotide + H2O <=> Nicotinate D-ribonucleoside + Orthophosphate (R03346, EC 3.1.3.5). Catalysed by 5'-nucleotidase: BN419_0141.
- Nicotinate D-ribonucleoside <=> Nicotinate. Nicotinate D-ribonucleoside + Orthophosphate <=> Nicotinate + alpha-D-Ribose 1-phosphate + H+ (R02295, EC 2.4.2.1). Catalysed by purine-nucleoside phosphorylase: BN419_2345; purine-nucleoside phosphorylase: BN419_2235.
- Nicotinamide => Nicotinate. Nicotinamide + H2O <=> Nicotinate + Ammonia (R01268, EC 3.5.1.19). Catalysed by nicotinamidase/pyrazinamidase: BN419_3054.
- Nicotinamide D-ribonucleotide <=> NAD+. ATP + Nicotinamide D-ribonucleotide <=> Diphosphate + NAD+ (R00137, EC 2.7.7.18). Catalysed by nicotinate-nucleotide adenylyltransferase: BN419_1745.
- NAD+ => NADP+. ATP + NAD+ <=> ADP + NADP+ (R00104, EC 2.7.1.23). Catalysed by NAD+ kinase: BN419_1175, BN419_1861.
- NAD+ => Nicotinamide. NAD+ + Histone N6-acetyl-L-lysine + H2O <=> Nicotinamide + Histone-L-lysine + O-Acetyl-ADP-ribose + H+ (R10633, EC 2.3.1.286). Catalysed by NAD-dependent protein deacetylase/lipoamidase: BN419_3260.
- NAD+ => Nicotinamide. NAD+ + Protein N6-acetyl-L-lysine + H2O <=> Nicotinamide + Protein lysine + O-Acetyl-ADP-ribose + H+ (R10634, EC 2.3.1.286). Catalysed by NAD-dependent protein deacetylase/lipoamidase: BN419_3260.
- Nicotinamide D-ribonucleotide => Nicotinamide-beta-riboside. Nicotinamide D-ribonucleotide + H2O <=> Nicotinamide-beta-riboside + Orthophosphate (R02323, EC 3.1.3.5). Catalysed by 5'-nucleotidase: BN419_0141.
- Nicotinamide-beta-riboside <=> Nicotinamide. Nicotinamide-beta-riboside + Orthophosphate <=> Nicotinamide + alpha-D-Ribose 1-phosphate (R02294, EC 2.4.2.1). Catalysed by purine-nucleoside phosphorylase: BN419_2345; purine-nucleoside phosphorylase: BN419_2235.
